Rubisco shunt in Parasutterella excrementihominis YIT 11859
Subsystem of Generated by homology with MetaCyc database (JunGeng/Microbiota-D3), a genome-scale metabolic model of Parasutterella excrementihominis YIT 11859. It holds 6 reactions and 5 genes.

1. enolase;phosphoglycerate enolase;phosphopyruvate hydratase, EC 4.2.1.11
   2-phospho-D-glycerate ⇌ phosphoenolpyruvate + H2O  (system)
   Genes: eno

2. transketolase;D-fructose 6-phosphate:D-glyceraldehyde-3-phosphate glycolaldehydetransferase, EC 2.2.1.1
   D-erythrose 4-phosphate + D-xylulose 5-phosphate ⇌ beta-D-fructofuranose 6-phosphate + D-glyceraldehyde 3-phosphate  (system)
   Genes: WP_008863674.1

3. transaldolase, EC 2.2.1.2
   Sedoheptulose7-phosphate + D-glyceraldehyde 3-phosphate ⇌ D-erythrose 4-phosphate + beta-D-fructofuranose 6-phosphate  (system)
   Genes: tal

4. transketolase;sedoheptulose-7-phosphate:D-glyceraldehyde-3-phosphate glycoaldehyde transferase, EC 2.2.1.1
   Sedoheptulose7-phosphate + D-glyceraldehyde 3-phosphate ⇌ ribose-5-phosphate + D-xylulose 5-phosphate  (system)
   Genes: WP_008863674.1

5. ribose-5-phosphate isomerase;ribose-5-phosphate isomerase A;ribose 5-phosphate isomerase, EC 5.3.1.6
   ribose-5-phosphate ⇌ D-ribulose 5-phosphate  (system)
   Genes: rpiA

6. ribulose-phosphate 3-epimerase;ribulose phosphate 3-epimerase;pentose-5-phosphate 3-epimerase, EC 5.1.3.1
   D-ribulose 5-phosphate ⇌ D-xylulose 5-phosphate  (system)
   Genes: rpe

Genes: WP_008863674.1, eno, rpe, rpiA, tal